One subsystem of SRR22360828_bin.6 (ParkinsonLab/Chicken_microbiome), a genome-scale metabolic model of an organism or community that the file does not name: 20 reactions and 3 genes.

- CoA + 3-Oxoadipyl-CoA → Acetyl-CoA + Succinyl-CoA in the cytosol. Succinyl-CoA:acetyl-CoA C-acyltransferase (EC 2.3.1.9, 2.3.1.16), encoded by k141_37935_1265_81.
- Acetyl-CoA + Propionyl-CoA ⇌ CoA + 2-Methylacetoacetyl-CoA in the cytosol. acetyl-CoA:propanoyl-CoA 2-C-acetyltransferase (EC 2.3.1.9, 2.3.1.16), encoded by k141_37935_1265_78.
- Acetyl-CoA + Butyryl-CoA ⇌ CoA + 3-Oxohexanoyl-CoA in the cytosol. butanoyl-CoA:acetyl-CoA C-butanoyltransferase (EC 2.3.1.9, 2.3.1.16), encoded by k141_37935_1265_78.
- Acetyl-CoA + Octanoyl-CoA ⇌ CoA + 3-Oxodecanoyl-CoA in the cytosol. Octanoyl-CoA:acetyl-CoA C-acyltransferase (EC 2.3.1.9, 2.3.1.16), encoded by k141_37935_1265_78.
- Acetyl-CoA + Myristoyl-CoA ⇌ CoA + 3-Oxopalmitoyl-CoA in the cytosol. myristoyl-CoA:acetylCoA C-myristoyltransferase (EC 2.3.1.9, 2.3.1.16), encoded by k141_37935_1265_78.
- Acetyl-CoA + Decanoyl-CoA ⇌ CoA + 3-Oxododecanoyl-CoA in the cytosol. Decanoyl-CoA:acetyl-CoA C-acyltransferase (EC 2.3.1.9, 2.3.1.16), encoded by k141_37935_1265_78.
- Acetyl-CoA + Hexanoyl-CoA ⇌ CoA + 3-Oxooctanoyl-CoA in the cytosol. Hexanoyl-CoA:acetyl-CoA C-acyltransferase (EC 2.3.1.9, 2.3.1.16), encoded by k141_37935_1265_78.
- CoA + Benzoyl acetyl-CoA ⇌ H+ + Acetyl-CoA + Benzoyl-CoA in the cytosol. rxn03796 (EC 2.3.1.9, 2.3.1.16), encoded by k141_37935_1265_78.
- Acetyl-CoA + Acyl-CoA ⇌ CoA + 3-Oxoacyl-CoA in the cytosol. Acyl-CoA:acetyl-CoA C-acyltransferase (EC 2.3.1.9, 2.3.1.16), encoded by k141_37935_1265_78.
- Acetyl-CoA + Lauroyl-CoA ⇌ CoA + 3-Oxotetradecanoyl-CoA in the cytosol. Lauroyl-CoA:acetyl-CoA C-acyltransferase (EC 2.3.1.9, 2.3.1.16), encoded by k141_37935_1265_78.
- Acetyl-CoA + OPC6-CoA ⇌ CoA + 3-Oxo-OPC8-CoA in the cytosol. rxn07681 (EC 2.3.1.9, 2.3.1.16), encoded by k141_37935_1265_78.
- Acetyl-CoA + OPC4-CoA ⇌ CoA + 3-Oxo-OPC6-CoA in the cytosol. rxn07685 (EC 2.3.1.9, 2.3.1.16), encoded by k141_37935_1265_78.
- Acetyl-CoA + (+)-7-Isojasmonic acid CoA ⇌ CoA + 3-Oxo-OPC4-CoA in the cytosol. rxn07689 (EC 2.3.1.9, 2.3.1.16), encoded by k141_37935_1265_78.
- Acetyl-CoA + (4Z,7Z,10Z,13Z,16Z,19Z)-Docosahexaenoyl-CoA ⇌ CoA + (6Z,9Z,12Z,15Z,18Z,21Z)-3-Oxotetracosahexa-6,9,12,15,18,21-enoyl-CoA in the cytosol. rxn07727 (EC 2.3.1.9, 2.3.1.16), encoded by k141_37935_1265_78.
- Acetyl-CoA + (4Z,7Z,10Z,13Z,16Z)-Docosapentaenoyl-CoA ⇌ CoA + (6Z,9Z,12Z,15Z,18Z)-3-Oxotetracosapenta-6,9,12,15,18-enoyl-CoA in the cytosol. rxn07743 (EC 2.3.1.9, 2.3.1.16), encoded by k141_37935_1265_78.
- CoA + 7-Methyl-3-oxo-6-octenoyl-CoA ⇌ Acetyl-CoA + 5-Methylhex-4-enoyl-CoA in the cytosol. 7-methyl-3-oxo-6-octenoyl-CoA:acetyl-CoA C-acyltransferase (EC 2.3.1.9, 2.3.1.16), encoded by k141_37935_1265_78.
- CoA + 5-Methyl-3-oxo-4-hexenoyl-CoA ⇌ H+ + Acetyl-CoA + Dimethylacryloyl-CoA in the cytosol. 3-methylcrotonyl-CoA:acetyl-CoA C-acyltransferase (EC 2.3.1.9, 2.3.1.16), encoded by k141_37935_1265_78.
- CoA + 3alpha,7alpha-Dihydroxy-5beta-24-oxocholestanoyl-CoA → Propionyl-CoA + Chenodeoxyglycocholoyl-CoA in the cytosol. acetyl-CoA C-acyltransferase, putative / 3-ketoacyl-CoA thiolase, putative (EC 2.3.1.9, 2.3.1.16), encoded by k141_37935_1265_78.
- H+ + NADH + 3-Oxoadipyl-CoA → NAD + (3S)-3-Hydroxyadipyl-CoA in the cytosol. (S)-3-hydroxyacyl-CoA:NAD+ oxidoreductase (EC 1.1.1.157), encoded by k141_72693_671_3.
- CoA + 3-Oxostearoyl-CoA → H+ + Acetyl-CoA + Palmitoyl-CoA in the cytosol. 3-ketoacyl-CoA thiolase (EC 2.3.1.9, 2.3.1.16), encoded by k141_37935_1265_78.

Genes: k141_37935_1265_81, k141_37935_1265_78, k141_72693_671_3

Subsystem: benzoyl-CoA biosynthesis